EMBL GEMs Streptococcus pneumoniae R6: Pentose phosphate pathway
Organism: Streptococcus pneumoniae R6
10 reactions and 11 genes.
The model file names no subsystems; reactions are grouped by the subsystem or pathway that their identifiers have in BiGG, VMH, KEGG or MetaCyc, so a group may be only a fragment of its pathway.

1. 2-dehydro-3-deoxy-phosphogluconate aldolase (EDA), EC 4.1.2.55
   2-Dehydro-3-deoxy-D-gluconate 6-phosphate => Glyceraldehyde 3-phosphate + Pyruvate  (cytosol)
   Genes: NP_357881.1

2. Transaldolase (TALA), EC 2.2.1.2
   Glyceraldehyde 3-phosphate + Sedoheptulose 7-phosphate <=> D-Erythrose 4-phosphate + D-Fructose 6-phosphate  (cytosol)
   Genes: NP_357827.1

3. Transketolase (TKT2), EC 2.2.1.1
   D-Erythrose 4-phosphate + D-Xylulose 5-phosphate <=> D-Fructose 6-phosphate + Glyceraldehyde 3-phosphate  (cytosol)
   Genes: NP_359433.1 or (NP_359527.1 and NP_359528.1)

4. Transketolase (TKT1), EC 2.2.1.1
   Alpha-D-Ribose 5-phosphate + D-Xylulose 5-phosphate <=> Glyceraldehyde 3-phosphate + Sedoheptulose 7-phosphate  (cytosol)
   Genes: NP_359433.1 or (NP_359527.1 and NP_359528.1)

5. Glucose 6-phosphate dehydrogenase (G6PDH2r), EC 1.1.1.49
   D-Glucose 6-phosphate + NADP+ <=> 6-phospho-D-glucono-1,5-lactone + H+ + NADPH  (cytosol)
   Genes: NP_358715.1

6. 6-phosphogluconolactonase (PGL), EC 3.1.1.31
   6-phospho-D-glucono-1,5-lactone + H2O => 6-Phospho-D-gluconate + H+  (cytosol)
   Genes: NP_358951.1

7. Phosphogluconate dehydrogenase (GND), EC 1.1.1.44
   6-Phospho-D-gluconate + NADP+ => CO2 + NADPH + D-Ribulose 5-phosphate  (cytosol)
   Genes: NP_357929.1

8. Ribulose 5-phosphate 3-epimerase (RPE), EC 5.1.3.1
   D-Ribulose 5-phosphate <=> D-Xylulose 5-phosphate  (cytosol)
   Genes: NP_359389.1

9. Ribose-5-phosphate isomerase (RPI), EC 5.3.1.6
   Alpha-D-Ribose 5-phosphate <=> D-Ribulose 5-phosphate  (cytosol)
   Genes: NP_358325.1

10. Glucose 6 phosphate isomerase (G6PI), EC 5.3.1.9
   D-Glucose 6-phosphate <=> Beta D glucose 6 phosphate  (cytosol)
   Genes: NP_359473.1

Genes: NP_357881.1, NP_358715.1, NP_359473.1, NP_357929.1, NP_358951.1, NP_359389.1, NP_358325.1, NP_357827.1, NP_359433.1, NP_359527.1, NP_359528.1